Pyrimidine metabolism (De novo) in Acinetobacter baumannii strain 497978.4
Subsystem of iCN718 strain model 497978.4, a genome-scale metabolic model of Acinetobacter baumannii strain 497978.4. It holds 8 reactions and 7 genes.

reaction | equation | compartment | EC | gene rule | PMID
Aspartate carbamoyltransferase | L-Aspartate + Carbamoyl phosphate ⇌ N-Carbamoyl-L-aspartate + H+ + Phosphate | cytosol | 2.1.3.2 | ABAYE2578 | -
DHR_1 | N-Carbamoyl-L-aspartate ⇌ (S)-Dihydroorotate + H2O + H+ | cytosol | - | ABAYE0128 | -
Dihydoorotic acid dehydrogenase (quinone8) | (S)-Dihydroorotate + Ubiquinone-8 → Orotate C5H3N2O4 + Ubiquinol-8 | cytosol | - | ABAYE1278 | -
Orotate phosphoribosyltransferase | Orotidine 5'-phosphate + Diphosphate ⇌ Orotate C5H3N2O4 + 5-Phospho-alpha-D-ribose 1-diphosphate | cytosol | 2.4.2.10 | ABAYE0144 | -
Dihydroorotic acid (menaquinone-8) | (S)-Dihydroorotate + Menaquinone 8 → Menaquinol 8 + Orotate C5H3N2O4 | cytosol | - | ABAYE1278 | -
Orotidine-5'-phosphate decarboxylase | H+ + Orotidine 5'-phosphate → CO2 + UMP C9H11N2O9P | cytosol | 4.1.1.23 | ABAYE2058 | -
Nucleoside-diphosphate kinase (ATP:UDP) | ATP C10H12N5O13P3 + UDP C9H11N2O12P2 ⇌ ADP C10H12N5O10P2 + UTP C9H11N2O15P3 | cytosol | 2.7.4.6 | ABAYE3267 | -
CTP synthase  NH3 | ATP C10H12N5O13P3 + Ammonium + UTP C9H11N2O15P3 → ADP C10H12N5O10P2 + CTP C9H12N3O14P3 + 2 H+ + Phosphate | cytosol | 6.3.4.2 | pyrG [ABAYE1667] | -